One subsystem of 119856.8 (emmamglass/PATHGENN), a genome-scale metabolic model of Francisella tularensis subsp. tularensis: 3 reactions and 1 gene.
The model file names no subsystems; reactions are grouped by the subsystem or pathway that their identifiers have in BiGG, VMH, KEGG or MetaCyc, so a group may be only a fragment of its pathway.
Identifiers like ftd:AS84_1068 are KEGG genes, often of other species, which seem to stand in for this genome's matching genes.

1. Acyl-Coa Oxidase, EC 1.3.3.6
   O2 + Myristoyl-CoA → H2O2 + (2E)-Tetradecenoyl-CoA  (cytosol)
   Genes: ftd:AS84_1068

2. Acyl-Coa Oxidase, EC 1.3.3.6
   O2 + Palmitoyl-CoA → H2O2 + (2E)-Hexadecenoyl-CoA  (cytosol)
   Genes: ftd:AS84_1068

3. Acyl-Coa Oxidase, EC 1.3.3.6
   O2 + Hexanoyl-CoA → H2O2 + (2E)-Hexenoyl-CoA  (cytosol)
   Genes: ftd:AS84_1068

Subsystem: fatty acid beta-oxidation II (peroxisome)